Biosynthesis of amino acids - Streptomyces viridosporus
KEGG pathway svd01230
Organism: Streptomyces viridosporus (Prokaryotes > Bacteria > Actinomycetota > Streptomyces)
Projected from a reference pathway through KEGG orthologs, so not all of it need apply to this organism.
Class: Pathway map

Valine/isoleucine biosynthesis, pyruvate => valine / 2-oxobutanoate => isoleucine (module M00019, complete in this genome)
Step 1: Pyruvate => (S)-2-Acetolactate. (S)-2-Acetolactate + CO2 <=> 2 Pyruvate (R00226, EC 2.2.1.6). Catalysed by acetolactate synthase I/II/III large subunit: CP969_14955, CP969_26655; acetolactate synthase I/III small subunit: ilvN (CP969_26660).
Step 2: (S)-2-Acetolactate <=> 3-Hydroxy-3-methyl-2-oxobutanoic acid (R05071, EC 1.1.1.86). Catalysed by ketol-acid reductoisomerase: ilvC (CP969_26665).
Step 3: 3-Hydroxy-3-methyl-2-oxobutanoic acid => (R)-2,3-Dihydroxy-3-methylbutanoate. (R)-2,3-Dihydroxy-3-methylbutanoate + NADP+ <=> 3-Hydroxy-3-methyl-2-oxobutanoic acid + NADPH + H+ (R04440, EC 1.1.1.86). Catalysed by ketol-acid reductoisomerase: ilvC.
  Alternative to steps 2-3: (S)-2-Acetolactate => (R)-2,3-Dihydroxy-3-methylbutanoate. (R)-2,3-Dihydroxy-3-methylbutanoate + NADP+ <=> (S)-2-Acetolactate + NADPH + H+ (R04439, EC 1.1.1.86). Catalysed by ketol-acid reductoisomerase: ilvC.
Step 4: (R)-2,3-Dihydroxy-3-methylbutanoate => 3-Methyl-2-oxobutanoic acid. (R)-2,3-Dihydroxy-3-methylbutanoate <=> 3-Methyl-2-oxobutanoic acid + H2O (R04441, EC 4.2.1.9). Catalysed by dihydroxy-acid dehydratase: CP969_22010.
Step 5: 3-Methyl-2-oxobutanoic acid <=> L-Valine. L-Valine + 2-Oxoglutarate <=> 3-Methyl-2-oxobutanoic acid + L-Glutamate (R01214, EC 2.6.1.42). Catalysed by branched-chain amino acid aminotransferase: CP969_08680, CP969_26705.
Step 6: New starting compound: 2-Oxobutanoate => (S)-2-Aceto-2-hydroxybutanoate. Pyruvate + 2-Oxobutanoate <=> (S)-2-Aceto-2-hydroxybutanoate + CO2 (R08648, EC 2.2.1.6). Catalysed by acetolactate synthase I/II/III large subunit: CP969_14955, CP969_26655; acetolactate synthase I/III small subunit: ilvN.
Step 7: (S)-2-Aceto-2-hydroxybutanoate <=> (R)-3-Hydroxy-3-methyl-2-oxopentanoate (R05069, EC 1.1.1.86). Catalysed by ketol-acid reductoisomerase: ilvC.
Step 8: (R)-3-Hydroxy-3-methyl-2-oxopentanoate => (R)-2,3-Dihydroxy-3-methylpentanoate. (R)-2,3-Dihydroxy-3-methylpentanoate + NADP+ <=> (R)-3-Hydroxy-3-methyl-2-oxopentanoate + NADPH + H+ (R05068, EC 1.1.1.86). Catalysed by ketol-acid reductoisomerase: ilvC.
Step 9: (R)-2,3-Dihydroxy-3-methylpentanoate => (S)-3-Methyl-2-oxopentanoic acid. (R)-2,3-Dihydroxy-3-methylpentanoate <=> (S)-3-Methyl-2-oxopentanoic acid + H2O (R05070, EC 4.2.1.9). Catalysed by dihydroxy-acid dehydratase: CP969_22010.
Step 10: (S)-3-Methyl-2-oxopentanoic acid <=> L-Isoleucine. L-Isoleucine + 2-Oxoglutarate <=> (S)-3-Methyl-2-oxopentanoic acid + L-Glutamate (R02199, EC 2.6.1.42). Catalysed by branched-chain amino acid aminotransferase: CP969_08680, CP969_26705.

Lysine biosynthesis, succinyl-DAP pathway, aspartate => lysine (module M00016, complete in this genome)
Step 1: L-Aspartate => 4-Phospho-L-aspartate. ATP + L-Aspartate <=> ADP + 4-Phospho-L-aspartate (R00480, EC 2.7.2.4). Catalysed by aspartate kinase: CP969_21195.
Step 2: 4-Phospho-L-aspartate => L-Aspartate 4-semialdehyde. L-Aspartate 4-semialdehyde + Orthophosphate + NADP+ <=> 4-Phospho-L-aspartate + NADPH + H+ (R02291, EC 1.2.1.11). Catalysed by aspartate-semialdehyde dehydrogenase: CP969_14360, CP969_21200.
Step 3: L-Aspartate 4-semialdehyde => (2S,4S)-4-Hydroxy-2,3,4,5-tetrahydrodipicolinate. L-Aspartate 4-semialdehyde + Pyruvate <=> (2S,4S)-4-Hydroxy-2,3,4,5-tetrahydrodipicolinate + H2O (R10147, EC 4.3.3.7). Catalysed by 4-hydroxy-tetrahydrodipicolinate synthase: CP969_10500, dapA (CP969_10600), dapA (CP969_27590), CP969_30760.
Step 4: (2S,4S)-4-Hydroxy-2,3,4,5-tetrahydrodipicolinate => 2,3,4,5-Tetrahydrodipicolinate. 2,3,4,5-Tetrahydrodipicolinate + NAD+ + H2O <=> (2S,4S)-4-Hydroxy-2,3,4,5-tetrahydrodipicolinate + NADH + H+ (R04198, EC 1.17.1.8). Catalysed by 4-hydroxy-tetrahydrodipicolinate reductase: CP969_27565. Alternatively: 2,3,4,5-Tetrahydrodipicolinate + NADP+ + H2O <=> (2S,4S)-4-Hydroxy-2,3,4,5-tetrahydrodipicolinate + NADPH + H+ (R04199, EC 1.17.1.8). Catalysed by 4-hydroxy-tetrahydrodipicolinate reductase: CP969_27565.
Step 5: 2,3,4,5-Tetrahydrodipicolinate => N-Succinyl-2-L-amino-6-oxoheptanedioate. Succinyl-CoA + 2,3,4,5-Tetrahydrodipicolinate + H2O <=> CoA + N-Succinyl-2-L-amino-6-oxoheptanedioate (R04365, EC 2.3.1.117). Catalysed by 2,3,4,5-tetrahydropyridine-2,6-dicarboxylate N-succinyltransferase: dapD (CP969_10615).
Step 6: N-Succinyl-2-L-amino-6-oxoheptanedioate => N-Succinyl-LL-2,6-diaminoheptanedioate. N-Succinyl-LL-2,6-diaminoheptanedioate + 2-Oxoglutarate <=> N-Succinyl-2-L-amino-6-oxoheptanedioate + L-Glutamate (R04475, EC 2.6.1.17). Catalysed by acetylornithine/N-succinyldiaminopimelate aminotransferase: CP969_08880; N-succinyldiaminopimelate aminotransferase: dapC (CP969_20940).
Step 7: N-Succinyl-LL-2,6-diaminoheptanedioate => LL-2,6-Diaminoheptanedioate. N-Succinyl-LL-2,6-diaminoheptanedioate + H2O <=> Succinate + LL-2,6-Diaminoheptanedioate (R02734, EC 3.5.1.18). Catalysed by succinyl-diaminopimelate desuccinylase: CP969_25110.
Step 8: LL-2,6-Diaminoheptanedioate <=> meso-2,6-Diaminoheptanedioate (R02735, EC 5.1.1.7). Catalysed by diaminopimelate epimerase: CP969_27825.
Step 9: meso-2,6-Diaminoheptanedioate => L-Lysine. meso-2,6-Diaminoheptanedioate <=> L-Lysine + CO2 (R00451, EC 4.1.1.20). Catalysed by diaminopimelate decarboxylase: CP969_16515, lysA (CP969_25920).

Histidine biosynthesis, PRPP => histidine (module M00026, complete in this genome)
Step 1: 5-Phospho-alpha-D-ribose 1-diphosphate => 1-(5-Phospho-D-ribosyl)-ATP. 1-(5-Phospho-D-ribosyl)-ATP + Diphosphate <=> ATP + 5-Phospho-alpha-D-ribose 1-diphosphate (R01071, EC 2.4.2.17). Catalysed by ATP phosphoribosyltransferase: CP969_08165.
Step 2: 1-(5-Phospho-D-ribosyl)-ATP => Phosphoribosyl-AMP. 1-(5-Phospho-D-ribosyl)-ATP + H2O <=> Phosphoribosyl-AMP + Diphosphate (R04035, EC 3.6.1.31). Catalysed by phosphoribosyl-ATP pyrophosphohydrolase: CP969_08170.
Step 3: Phosphoribosyl-AMP => 5-(5-Phospho-D-ribosylaminoformimino)-1-(5-phosphoribosyl)-imidazole-4-carboxamide. Phosphoribosyl-AMP + H2O <=> 5-(5-Phospho-D-ribosylaminoformimino)-1-(5-phosphoribosyl)-imidazole-4-carboxamide (R04037, EC 3.5.4.19). Catalysed by phosphoribosyl-AMP cyclohydrolase: hisI (CP969_11310).
Step 4: 5-(5-Phospho-D-ribosylaminoformimino)-1-(5-phosphoribosyl)-imidazole-4-carboxamide <=> N-(5'-Phospho-D-1'-ribulosylformimino)-5-amino-1-(5''-phospho-D-ribosyl)-4-imidazolecarboxamide (R04640, EC 5.3.1.16). Catalysed by phosphoribosyl isomerase A: priA (CP969_11335).
Step 5: N-(5'-Phospho-D-1'-ribulosylformimino)-5-amino-1-(5''-phospho-D-ribosyl)-4-imidazolecarboxamide => D-erythro-1-(Imidazol-4-yl)glycerol 3-phosphate. N-(5'-Phospho-D-1'-ribulosylformimino)-5-amino-1-(5''-phospho-D-ribosyl)-4-imidazolecarboxamide + L-Glutamine <=> D-erythro-1-(Imidazol-4-yl)glycerol 3-phosphate + 1-(5'-Phosphoribosyl)-5-amino-4-imidazolecarboxamide + L-Glutamate (R04558, EC 4.3.2.10). Catalysed by imidazole glycerol-phosphate synthase subunit HisF: hisF (CP969_11325); imidazole glycerol-phosphate synthase subunit HisH: hisH (CP969_11340).
Step 6: D-erythro-1-(Imidazol-4-yl)glycerol 3-phosphate => 3-(Imidazol-4-yl)-2-oxopropyl phosphate. D-erythro-1-(Imidazol-4-yl)glycerol 3-phosphate <=> 3-(Imidazol-4-yl)-2-oxopropyl phosphate + H2O (R03457, EC 4.2.1.19). Catalysed by imidazoleglycerol-phosphate dehydratase: hisB (CP969_11345).
Step 7: 3-(Imidazol-4-yl)-2-oxopropyl phosphate => L-Histidinol phosphate. L-Histidinol phosphate + 2-Oxoglutarate <=> 3-(Imidazol-4-yl)-2-oxopropyl phosphate + L-Glutamate (R03243, EC 2.6.1.9). Catalysed by histidinol-phosphate aminotransferase: CP969_03750, CP969_10340, CP969_11350, hisC (CP969_19635).
Step 8: L-Histidinol phosphate => L-Histidinol. L-Histidinol phosphate + H2O <=> L-Histidinol + Orthophosphate (R03013, EC 3.1.3.15). Catalysed by histidinol-phosphatase: hisN (CP969_25470).
Step 9: L-Histidinol => L-Histidinal. L-Histidinol + NAD+ <=> L-Histidinal + NADH + H+ (R03012, EC 1.1.1.23). Catalysed by histidinol dehydrogenase: hisD (CP969_11355).
Step 10: L-Histidinal => L-Histidine. L-Histidinal + H2O + NAD+ <=> L-Histidine + NADH + H+ (R01163, EC 1.1.1.23). Catalysed by histidinol dehydrogenase: hisD.

Ornithine biosynthesis, glutamate => ornithine (module M00028, complete in this genome)
Step 1: L-Glutamate => N-Acetyl-L-glutamate. Acetyl-CoA + L-Glutamate <=> CoA + N-Acetyl-L-glutamate (R00259, EC 2.3.1.1). Catalysed by amino-acid N-acetyltransferase: CP969_21890; glutamate N-acetyltransferase / amino-acid N-acetyltransferase: argJ (CP969_08890); N-acetylglutamate synthase: CP969_25085.
Step 2: N-Acetyl-L-glutamate => N-Acetyl-L-glutamate 5-phosphate. ATP + N-Acetyl-L-glutamate <=> ADP + N-Acetyl-L-glutamate 5-phosphate (R02649, EC 2.7.2.8). Catalysed by acetylglutamate kinase: argB (CP969_08885).
Step 3: N-Acetyl-L-glutamate 5-phosphate => N-Acetyl-L-glutamate 5-semialdehyde. N-Acetyl-L-glutamate 5-semialdehyde + Orthophosphate + NADP+ <=> N-Acetyl-L-glutamate 5-phosphate + NADPH + H+ (R03443, EC 1.2.1.38). Catalysed by N-acetyl-gamma-glutamyl-phosphate reductase: CP969_08895.
Step 4: N-Acetyl-L-glutamate 5-semialdehyde => N-Acetylornithine. N-Acetylornithine + 2-Oxoglutarate <=> N-Acetyl-L-glutamate 5-semialdehyde + L-Glutamate (R02283, EC 2.6.1.11). Catalysed by acetylornithine/N-succinyldiaminopimelate aminotransferase: CP969_08880.
Step 5: N-Acetylornithine => L-Ornithine. N-Acetylornithine + H2O <=> Acetate + L-Ornithine (R00669, EC 3.5.1.16). Catalysed by acetylornithine deacetylase: CP969_22320. Alternatively: N-Acetylornithine + L-Glutamate <=> L-Ornithine + N-Acetyl-L-glutamate (R02282, EC 2.3.1.35). Catalysed by glutamate N-acetyltransferase / amino-acid N-acetyltransferase: argJ.

Glycolysis, core module involving three-carbon compounds (module M00002, complete in this genome)
Step 1: Glycerone phosphate <=> D-Glyceraldehyde 3-phosphate. D-Glyceraldehyde 3-phosphate <=> Glycerone phosphate (R01015, EC 5.3.1.1). Catalysed by triosephosphate isomerase (TIM): CP969_10800.
Step 2: D-Glyceraldehyde 3-phosphate <=> 3-Phospho-D-glyceroyl phosphate. D-Glyceraldehyde 3-phosphate + Orthophosphate + NAD+ <=> 3-Phospho-D-glyceroyl phosphate + NADH + H+ (R01061, EC 1.2.1.12). Catalysed by glyceraldehyde 3-phosphate dehydrogenase (phosphorylating): gap (CP969_04320), CP969_06190, gap (CP969_10810).
Step 3: 3-Phospho-D-glyceroyl phosphate <=> 3-Phospho-D-glycerate. ATP + 3-Phospho-D-glycerate <=> ADP + 3-Phospho-D-glyceroyl phosphate (R01512, EC 2.7.2.3). Catalysed by phosphoglycerate kinase: pgk (CP969_10805).
Step 4: 3-Phospho-D-glycerate <=> 2-Phospho-D-glycerate. 2-Phospho-D-glycerate <=> 3-Phospho-D-glycerate (R01518, EC 5.4.2.11). Catalysed by 2,3-bisphosphoglycerate-dependent phosphoglycerate mutase: CP969_18395.
Step 5: 2-Phospho-D-glycerate <=> Phosphoenolpyruvate. 2-Phospho-D-glycerate <=> Phosphoenolpyruvate + H2O (R00658, EC 4.2.1.11). Catalysed by enolase 1/2/3: CP969_16635.
Step 6: Phosphoenolpyruvate => Pyruvate. ATP + Pyruvate <=> ADP + Phosphoenolpyruvate (R00200, EC 2.7.1.40). Catalysed by pyruvate kinase: pyk (CP969_11165), pyk (CP969_26255).

Threonine biosynthesis, aspartate => homoserine => threonine (module M00018, complete in this genome)
Step 1: L-Aspartate => 4-Phospho-L-aspartate. Reaction R00480 (CP969_21195), as in step 1 of module M00016.
Step 2: 4-Phospho-L-aspartate => L-Aspartate 4-semialdehyde. Reaction R02291 (CP969_14360, CP969_21200), as in step 2 of module M00016.
Step 3: L-Aspartate 4-semialdehyde => L-Homoserine. L-Homoserine + NAD+ <=> L-Aspartate 4-semialdehyde + NADH + H+ (R01773, EC 1.1.1.3). Catalysed by homoserine dehydrogenase: CP969_25925. Alternatively: L-Homoserine + NADP+ <=> L-Aspartate 4-semialdehyde + NADPH + H+ (R01775, EC 1.1.1.3). Catalysed by homoserine dehydrogenase: CP969_25925.
Step 4: L-Homoserine => O-Phospho-L-homoserine. ATP + L-Homoserine <=> ADP + O-Phospho-L-homoserine (R01771, EC 2.7.1.39). Catalysed by homoserine kinase: CP969_25935.
Step 5: O-Phospho-L-homoserine => L-Threonine. O-Phospho-L-homoserine + H2O <=> L-Threonine + Orthophosphate (R01466, EC 4.2.3.1). Catalysed by threonine synthase: CP969_18185, CP969_25930.

Pentose phosphate pathway, non-oxidative phase, fructose-6P => ribose-5P (module M00007, complete in this genome)
Step 1: D-Fructose 6-phosphate + D-Glyceraldehyde 3-phosphate <=> D-Erythrose 4-phosphate + D-Xylulose 5-phosphate (R01067, EC 2.2.1.1). Catalysed by transketolase: CP969_10715, CP969_31140, CP969_32445, CP969_32450.
Step 2: D-Erythrose 4-phosphate + D-Fructose 6-phosphate <=> Sedoheptulose 7-phosphate + D-Glyceraldehyde 3-phosphate. Sedoheptulose 7-phosphate + D-Glyceraldehyde 3-phosphate <=> D-Erythrose 4-phosphate + D-Fructose 6-phosphate (R08575, EC 2.2.1.2). Catalysed by transaldolase: tal (CP969_10720).
Step 3: Sedoheptulose 7-phosphate + D-Glyceraldehyde 3-phosphate <=> D-Ribose 5-phosphate + D-Xylulose 5-phosphate (R01641, EC 2.2.1.1). Catalysed by transketolase: CP969_10715, CP969_31140, CP969_32445, CP969_32450.
Step 4: D-Xylulose 5-phosphate <=> D-Ribulose 5-phosphate. D-Ribulose 5-phosphate <=> D-Xylulose 5-phosphate (R01529, EC 5.1.3.1). Catalysed by ribulose-phosphate 3-epimerase: rpe (CP969_08285).
Step 5: D-Ribulose 5-phosphate <=> D-Ribose 5-phosphate. D-Ribose 5-phosphate <=> D-Ribulose 5-phosphate (R01056, EC 5.3.1.6). Catalysed by ribose 5-phosphate isomerase B: CP969_07280, CP969_14270.

Serine biosynthesis, glycerate-3P => serine (module M00020, complete in this genome)
Step 1: 3-Phospho-D-glycerate <=> 3-Phosphonooxypyruvate. 3-Phospho-D-glycerate + NAD+ <=> 3-Phosphonooxypyruvate + NADH + H+ (R01513, EC 1.1.1.95). Catalysed by D-3-phosphoglycerate dehydrogenase / 2-oxoglutarate reductase: CP969_26670.
Step 2: 3-Phosphonooxypyruvate <=> O-Phospho-L-serine. O-Phospho-L-serine + 2-Oxoglutarate <=> 3-Phosphonooxypyruvate + L-Glutamate (R04173, EC 2.6.1.52). Catalysed by phosphoserine aminotransferase: serC (CP969_17845).
Step 3: O-Phospho-L-serine => L-Serine. O-Phospho-L-serine + H2O <=> L-Serine + Orthophosphate (R00582, EC 3.1.3.3). Catalysed by phosphoserine phosphatase: serB (CP969_10010).

Citrate cycle, first carbon oxidation, oxaloacetate => 2-oxoglutarate (module M00010, complete in this genome)
Step 1: Oxaloacetate + Acetyl-CoA => Citrate. Citrate + CoA <=> Acetyl-CoA + H2O + Oxaloacetate (R00351, EC 2.3.3.1). Catalysed by citrate synthase: CP969_14845, CP969_17740, CP969_28020, CP969_28025.
Step 2: Citrate => Isocitrate. Citrate <=> cis-Aconitate + H2O (R01325, EC 4.2.1.3). Catalysed by aconitate hydratase: acnA (CP969_28945). Then: Isocitrate <=> cis-Aconitate + H2O (R01900, EC 4.2.1.3). Catalysed by aconitate hydratase: acnA. Alternatively: Citrate <=> Isocitrate (R01324, EC 4.2.1.3). Catalysed by aconitate hydratase: acnA.
Step 3: Isocitrate => 2-Oxoglutarate. Isocitrate + NADP+ <=> Oxalosuccinate + NADPH + H+ (R01899, EC 1.1.1.42). Catalysed by isocitrate dehydrogenase: CP969_32730. Then: Oxalosuccinate <=> 2-Oxoglutarate + CO2 (R00268, EC 1.1.1.42). Catalysed by isocitrate dehydrogenase: CP969_32730. Alternatively: Isocitrate + NADP+ <=> 2-Oxoglutarate + CO2 + NADPH + H+ (R00267, EC 1.1.1.42). Catalysed by isocitrate dehydrogenase: CP969_32730.

Proline biosynthesis, glutamate => proline (module M00015, complete in this genome)
Step 1: L-Glutamate => L-Glutamyl 5-phosphate. ATP + L-Glutamate <=> ADP + L-Glutamyl 5-phosphate (R00239, EC 2.7.2.11). Catalysed by glutamate 5-kinase: CP969_14035.
Step 2: L-Glutamyl 5-phosphate => L-Glutamate 5-semialdehyde. L-Glutamate 5-semialdehyde + Orthophosphate + NADP+ <=> L-Glutamyl 5-phosphate + NADPH + H+ (R03313, EC 1.2.1.41). Catalysed by glutamate-5-semialdehyde dehydrogenase: CP969_14025.
Step 3: L-Glutamate 5-semialdehyde => (S)-1-Pyrroline-5-carboxylate. L-Glutamate 5-semialdehyde <=> (S)-1-Pyrroline-5-carboxylate + H2O (R03314). Non-enzymatic.
Step 4: (S)-1-Pyrroline-5-carboxylate => L-Proline. L-Proline + NADP+ <=> (S)-1-Pyrroline-5-carboxylate + NADPH + H+ (R01251, EC 1.5.1.2). Catalysed by pyrroline-5-carboxylate reductase: proC (CP969_22045).

Arginine biosynthesis, ornithine => arginine (module M00844, complete in this genome)
Step 1: Carbamoyl phosphate + L-Ornithine => L-Citrulline. Carbamoyl phosphate + L-Ornithine <=> Orthophosphate + L-Citrulline (R01398, EC 2.1.3.3). Catalysed by ornithine carbamoyltransferase: argF (CP969_28640).
Step 2: L-Citrulline + L-Aspartate => N-(L-Arginino)succinate. ATP + L-Citrulline + L-Aspartate <=> AMP + Diphosphate + N-(L-Arginino)succinate (R01954, EC 6.3.4.5). Catalysed by argininosuccinate synthase: CP969_08840.
Step 3: N-(L-Arginino)succinate => L-Arginine + Fumarate. N-(L-Arginino)succinate <=> Fumarate + L-Arginine (R01086, EC 4.3.2.1). Catalysed by argininosuccinate lyase: argH (CP969_08835).

Cysteine biosynthesis, homocysteine + serine => cysteine (module M00338, complete in this genome)
Step 1: L-Serine + L-Homocysteine => L-Cystathionine. L-Serine + L-Homocysteine <=> L-Cystathionine + H2O (R01290, EC 4.2.1.22). Catalysed by cystathionine beta-synthase: CP969_16540.
Step 2: L-Cystathionine => L-Cysteine. L-Cystathionine + H2O <=> L-Cysteine + Ammonia + 2-Oxobutanoate (R01001, EC 4.4.1.1). Catalysed by cystathionine gamma-lyase: CP969_19700.

Methionine biosynthesis, aspartate => homoserine => methionine (module M00017, partly present)
Step 1: L-Aspartate => 4-Phospho-L-aspartate. Reaction R00480 (CP969_21195), as in step 1 of module M00016.
Step 2: 4-Phospho-L-aspartate => L-Aspartate 4-semialdehyde. Reaction R02291 (CP969_14360, CP969_21200), as in step 2 of module M00016.
Step 3: L-Aspartate 4-semialdehyde => L-Homoserine. Reaction R01773 (CP969_25925), as in step 3 of module M00018. Alternatively: Reaction R01775 (CP969_25925), as in step 3 of module M00018.
Step 4: L-Homoserine => O-Succinyl-L-homoserine. Succinyl-CoA + L-Homoserine <=> CoA + O-Succinyl-L-homoserine (R01777, EC 2.3.1.46). Catalysed by homoserine O-acetyltransferase/O-succinyltransferase: CP969_32720.
Step 5: O-Succinyl-L-homoserine => L-Cystathionine. O-Succinyl-L-homoserine + L-Cysteine <=> L-Cystathionine + Succinate (R03260, EC 2.5.1.48). Catalysed by cystathionine gamma-synthase: CP969_24340.
Step 6: From the product of step 3: L-Homoserine => O-Phospho-L-homoserine. Reaction R01771 (CP969_25935), as in step 4 of module M00018.
Step 7: O-Phospho-L-homoserine => L-Cystathionine. Reaction R13363. No gene is listed for this step.
Step 8: L-Cystathionine => L-Homocysteine. Reaction R01286. No gene is listed for this step.
Step 9: L-Homocysteine => L-Methionine. 5-Methyltetrahydrofolate + L-Homocysteine <=> Tetrahydrofolate + L-Methionine (R00946, EC 2.1.1.13). Catalysed by 5-methyltetrahydrofolate--homocysteine methyltransferase: metH (CP969_09270).

Shikimate pathway, phosphoenolpyruvate + erythrose-4P => chorismate (module M00022, partly present)
Step 1: Phosphoenolpyruvate + D-Erythrose 4-phosphate => 2-Dehydro-3-deoxy-D-arabino-heptonate 7-phosphate. Phosphoenolpyruvate + D-Erythrose 4-phosphate + H2O <=> 2-Dehydro-3-deoxy-D-arabino-heptonate 7-phosphate + Orthophosphate (R01826, EC 2.5.1.54). Catalysed by 3-deoxy-7-phosphoheptulonate synthase: CP969_11685.
Step 2: 2-Dehydro-3-deoxy-D-arabino-heptonate 7-phosphate => 3-Dehydroquinate. 2-Dehydro-3-deoxy-D-arabino-heptonate 7-phosphate <=> 3-Dehydroquinate + Orthophosphate (R03083, EC 4.2.3.4). Catalysed by 3-dehydroquinate synthase: CP969_08405.
Step 3: 3-Dehydroquinate => 3-Dehydroshikimate. 3-Dehydroquinate <=> 3-Dehydroshikimate + H2O (R03084, EC 4.2.1.10). Catalysed by 3-dehydroquinate dehydratase II: aroQ (CP969_10875).
Step 4: 3-Dehydroshikimate => Shikimate. Reaction R02413. No gene is listed for this step.
Step 5: Shikimate => Shikimate 3-phosphate. ATP + Shikimate <=> ADP + Shikimate 3-phosphate (R02412, EC 2.7.1.71). Catalysed by shikimate kinase: CP969_08410.
Step 6: Shikimate 3-phosphate => 5-O-(1-Carboxyvinyl)-3-phosphoshikimate. Phosphoenolpyruvate + Shikimate 3-phosphate <=> Orthophosphate + 5-O-(1-Carboxyvinyl)-3-phosphoshikimate (R03460, EC 2.5.1.19). Catalysed by 3-phosphoshikimate 1-carboxyvinyltransferase: aroA (CP969_25490).
Step 7: 5-O-(1-Carboxyvinyl)-3-phosphoshikimate => Chorismate. 5-O-(1-Carboxyvinyl)-3-phosphoshikimate <=> Chorismate + Orthophosphate (R01714, EC 4.2.3.5). Catalysed by chorismate synthase: aroC (CP969_08415).

Tryptophan biosynthesis, chorismate => tryptophan (module M00023, partly present)
Step 1: Chorismate => Anthranilate. Chorismate + Ammonia <=> Anthranilate + Pyruvate + H2O (R00985, EC 4.1.3.27). Catalysed by anthranilate synthase component I: CP969_11305. Alternatively: Chorismate + L-Glutamine <=> Anthranilate + Pyruvate + L-Glutamate (R00986, EC 4.1.3.27). Catalysed by anthranilate synthase component I: CP969_11305.
Step 2: Anthranilate => N-(5-Phospho-D-ribosyl)anthranilate. N-(5-Phospho-D-ribosyl)anthranilate + Diphosphate <=> Anthranilate + 5-Phospho-alpha-D-ribose 1-diphosphate (R01073, EC 2.4.2.18). Catalysed by anthranilate phosphoribosyltransferase: trpD (CP969_11840).
Step 3: N-(5-Phospho-D-ribosyl)anthranilate <=> 1-(2-Carboxyphenylamino)-1-deoxy-D-ribulose 5-phosphate (R03509, EC 5.3.1.24). Catalysed by phosphoribosyl isomerase A: priA.
Step 4: 1-(2-Carboxyphenylamino)-1-deoxy-D-ribulose 5-phosphate => Indoleglycerol phosphate. 1-(2-Carboxyphenylamino)-1-deoxy-D-ribulose 5-phosphate <=> Indoleglycerol phosphate + CO2 + H2O (R03508, EC 4.1.1.48). Catalysed by indole-3-glycerol phosphate synthase: trpC (CP969_11285).
Step 5: Indoleglycerol phosphate => L-Tryptophan. L-Serine + Indoleglycerol phosphate <=> L-Tryptophan + D-Glyceraldehyde 3-phosphate + H2O (R02722, EC 4.2.1.20). Catalysed by tryptophan synthase alpha chain: CP969_11270; tryptophan synthase beta chain: trpB (CP969_11275); tryptophan synthase beta chain: CP969_03640.

Phenylalanine biosynthesis, chorismate => phenylpyruvate => phenylalanine (module M00024, partly present)
Step 1: Chorismate <=> Prephenate (R01715, EC 5.4.99.5). Catalysed by chorismate mutase: CP969_11190; chorismate mutase: CP969_01700, CP969_23600; chorismate mutase: aroH (CP969_09765).
Step 2: Prephenate => Phenylpyruvate. Prephenate <=> Phenylpyruvate + H2O + CO2 (R01373, EC 4.2.1.51). Catalysed by prephenate dehydratase: pheA (CP969_19545).
Step 3: Phenylpyruvate => L-Phenylalanine. L-Phenylalanine + 2-Oxoglutarate <=> Phenylpyruvate + L-Glutamate (R00694, EC 2.6.1.1, 2.6.1.9). Catalysed by aspartate aminotransferase: CP969_03835, CP969_22960; histidinol-phosphate aminotransferase: CP969_03750, CP969_10340, CP969_11350, hisC.

Tyrosine biosynthesis, chorismate => HPP => tyrosine (module M00025, partly present)
Step 1: Chorismate => Prephenate. Reaction R01715 (CP969_11190, CP969_01700, CP969_23600, aroH), as in step 1 of module M00024.
Step 2: Prephenate => 3-(4-Hydroxyphenyl)pyruvate. Prephenate + NAD+ <=> 3-(4-Hydroxyphenyl)pyruvate + CO2 + NADH + H+ (R01728, EC 1.3.1.12). Catalysed by prephenate dehydrogenase: CP969_09760.
Step 3: 3-(4-Hydroxyphenyl)pyruvate => L-Tyrosine. L-Tyrosine + 2-Oxoglutarate <=> 3-(4-Hydroxyphenyl)pyruvate + L-Glutamate (R00734, EC 2.6.1.1, 2.6.1.9). Catalysed by aspartate aminotransferase: CP969_03835, CP969_22960; histidinol-phosphate aminotransferase: CP969_03750, CP969_10340, CP969_11350, hisC.

Isoleucine biosynthesis, pyruvate => 2-oxobutanoate (module M00535, partly present)
Step 1: Pyruvate => (R)-2-Methylmalate. Reaction R07399. No gene is listed for this step.
Step 2: (R)-2-Methylmalate => 2-Methylmaleate. (R)-2-Methylmalate <=> 2-Methylmaleate + H2O (R03896, EC 4.2.1.35). Catalysed by 3-isopropylmalate/(R)-2-methylmalate dehydratase large subunit: leuC (CP969_26840); 3-isopropylmalate/(R)-2-methylmalate dehydratase small subunit: leuD (CP969_26845).
Step 3: 2-Methylmaleate => D-erythro-3-Methylmalate. 2-Methylmaleate + H2O <=> D-erythro-3-Methylmalate (R03898, EC 4.2.1.35). Catalysed by 3-isopropylmalate/(R)-2-methylmalate dehydratase large subunit: leuC; 3-isopropylmalate/(R)-2-methylmalate dehydratase small subunit: leuD.
Step 4: D-erythro-3-Methylmalate => 2-Oxobutanoate. 2-Oxobutanoate + CO2 + NADH + H+ <=> D-erythro-3-Methylmalate + NAD+ (R00994, EC 1.1.1.85). Catalysed by 3-isopropylmalate dehydrogenase: CP969_26700.

Formaldehyde assimilation, ribulose monophosphate pathway (module M00345, partly present)
Step 1: D-Ribulose 5-phosphate + Formaldehyde <=> D-arabino-Hex-3-ulose 6-phosphate. Reaction R05338. No gene is listed for this step.
Step 2: D-arabino-Hex-3-ulose 6-phosphate <=> D-Fructose 6-phosphate. Reaction R05339. No gene is listed for this step.
Step 3: D-Fructose 6-phosphate <=> D-Fructose 1,6-bisphosphate. ATP + D-Fructose 6-phosphate <=> ADP + D-Fructose 1,6-bisphosphate (R00756, EC 2.7.1.11). Catalysed by ATP-dependent phosphofructokinase / diphosphate-dependent phosphofructokinase: CP969_07210, CP969_26270.
Step 4: D-Fructose 1,6-bisphosphate <=> D-Glyceraldehyde 3-phosphate. D-Fructose 1,6-bisphosphate <=> Glycerone phosphate + D-Glyceraldehyde 3-phosphate (R01068, EC 4.1.2.13). Catalysed by fructose-bisphosphate aldolase, class II: CP969_06585, CP969_20975.

Further reactions
  N-Acetyl-L-citrulline => L-Citrulline. N-Acetyl-L-citrulline + H2O <=> Acetate + L-Citrulline (R09107, EC 3.5.1.16). Catalysed by acetylornithine deacetylase: CP969_22320.
  L-Threonine => 2-Oxobutanoate. L-Threonine <=> 2-Oxobutanoate + Ammonia (R00996, EC 4.3.1.19). Catalysed by threonine dehydratase: CP969_05605, CP969_06345, CP969_24360.
  L-Methionine => S-Adenosyl-L-methionine. Orthophosphate + Diphosphate + S-Adenosyl-L-methionine <=> ATP + L-Methionine + H2O (R00177, EC 2.5.1.6). Catalysed by S-adenosylmethionine synthetase: CP969_08315.
  L-Arginine => L-Ornithine + Urea. L-Arginine + H2O <=> L-Ornithine + Urea (R00551, EC 3.5.3.1). Catalysed by arginase: CP969_31110.
  L-Arogenate => L-Phenylalanine. L-Arogenate <=> L-Phenylalanine + H2O + CO2 (R00691, EC 4.2.1.51). Catalysed by prephenate dehydratase: pheA.
  O-Acetyl-L-serine + Hydrogen sulfide => L-Cysteine. O-Acetyl-L-serine + Hydrogen sulfide <=> L-Cysteine + Acetate (R00897, EC 2.5.1.47). Catalysed by cysteine synthase: CP969_03435, CP969_06550.
  D-Ribose 5-phosphate => 5-Phospho-alpha-D-ribose 1-diphosphate. ATP + D-Ribose 5-phosphate <=> AMP + 5-Phospho-alpha-D-ribose 1-diphosphate (R01049, EC 2.7.6.1). Catalysed by ribose-phosphate pyrophosphokinase: CP969_16780.
  L-Aspartate 4-semialdehyde => L-2,4-Diaminobutanoate. L-Glutamate + L-Aspartate 4-semialdehyde <=> 2-Oxoglutarate + L-2,4-Diaminobutanoate (R06977, EC 2.6.1.76). Catalysed by diaminobutyrate-2-oxoglutarate transaminase: ectB (CP969_10370), CP969_27850.
  Pyruvate => Oxaloacetate. ATP + Pyruvate + HCO3- <=> ADP + Orthophosphate + Oxaloacetate (R00344, EC 6.4.1.1). Catalysed by pyruvate carboxylase: CP969_04620.
  3-Methyl-2-oxobutanoic acid => alpha-Isopropylmalate. alpha-Isopropylmalate + CoA <=> Acetyl-CoA + 3-Methyl-2-oxobutanoic acid + H2O (R01213, EC 2.3.3.13). Catalysed by 2-isopropylmalate synthase: leuA (CP969_13750), CP969_26710.
  alpha-Isopropylmalate => (2R,3S)-3-Isopropylmalate. (2R,3S)-3-Isopropylmalate <=> alpha-Isopropylmalate (R10170, EC 4.2.1.33). Catalysed by 3-isopropylmalate/(R)-2-methylmalate dehydratase large subunit: leuC; 3-isopropylmalate/(R)-2-methylmalate dehydratase small subunit: leuD.
  (2R,3S)-3-Isopropylmalate => 4-Methyl-2-oxopentanoate. (2R,3S)-3-Isopropylmalate + NAD+ <=> 4-Methyl-2-oxopentanoate + CO2 + NADH + H+ (R10052, EC 1.1.1.85). Catalysed by 3-isopropylmalate dehydrogenase: CP969_26700.
  L-Aspartate <=> Oxaloacetate. L-Aspartate + 2-Oxoglutarate <=> Oxaloacetate + L-Glutamate (R00355, EC 2.6.1.1). Catalysed by aspartate aminotransferase: CP969_03835, CP969_22960.
  L-Aspartate => L-Asparagine. ATP + L-Aspartate + L-Glutamine + H2O <=> AMP + Diphosphate + L-Asparagine + L-Glutamate (R00578, EC 6.3.5.4). Catalysed by asparagine synthase (glutamine-hydrolysing): asnB (CP969_03675), CP969_12525, asnB (CP969_30885).
  L-Glutamate => L-Glutamine. ATP + L-Glutamate + Ammonia <=> ADP + Orthophosphate + L-Glutamine (R00253, EC 6.3.1.2). Catalysed by glutamine synthetase: CP969_09035, glnA (CP969_12085), CP969_12120, glnA (CP969_12290), CP969_21140, CP969_32490.
  L-Glutamine => L-Glutamate. 2 L-Glutamate + NADP+ <=> L-Glutamine + 2-Oxoglutarate + NADPH + H+ (R00114, EC 1.4.1.13). Catalysed by glutamate synthase (NADPH) large chain: CP969_11220; glutamate synthase (NADPH) small chain: CP969_10955, CP969_11215.
  L-Threonine <=> Glycine. L-Threonine <=> Glycine + Acetaldehyde (R00751, EC 4.1.2.48). Catalysed by threonine aldolase: CP969_06770.
  Glycine <=> L-Serine. 5,10-Methylenetetrahydrofolate + Glycine + H2O <=> Tetrahydrofolate + L-Serine (R00945, EC 2.1.2.1). Catalysed by glycine hydroxymethyltransferase: CP969_23855, CP969_25975, CP969_26445.
  L-Serine => Pyruvate. L-Serine <=> Pyruvate + Ammonia (R00220, EC 4.3.1.17, 4.3.1.19). Catalysed by L-serine dehydratase: CP969_26440; threonine dehydratase: CP969_05605, CP969_06345, CP969_24360.
  2-Oxoglutarate <=> L-Glutamate. L-Alanine + 2-Oxoglutarate <=> Pyruvate + L-Glutamate (R00258, EC 2.6.1.2). Catalysed by alanine-synthesizing transaminase: CP969_24530, CP969_30310.
  (S)-1-Pyrroline-5-carboxylate => L-Proline. L-Proline + NAD+ <=> (S)-1-Pyrroline-5-carboxylate + NADH + H+ (R01248, EC 1.5.1.2). Catalysed by pyrroline-5-carboxylate reductase: proC.
  O-Phospho-L-serine => L-Cysteine. O-Phospho-L-serine + Hydrogen sulfide <=> L-Cysteine + Orthophosphate (R07274, EC 2.5.1.47). Catalysed by cysteine synthase: CP969_03435, CP969_06550.
  L-Histidinol => L-Histidine. L-Histidinol + 2 NAD+ + H2O <=> L-Histidine + 2 NADH + 2 H+ (R01158, EC 1.1.1.23). Catalysed by histidinol dehydrogenase: hisD.
  L-Leucine <=> 4-Methyl-2-oxopentanoate. L-Leucine + 2-Oxoglutarate <=> 4-Methyl-2-oxopentanoate + L-Glutamate (R01090, EC 2.6.1.42). Catalysed by branched-chain amino acid aminotransferase: CP969_08680, CP969_26705.

Modules complete in this genome
  Valine/isoleucine biosynthesis, pyruvate => valine / 2-oxobutanoate => isoleucine (M00019)
  Serine biosynthesis, glycerate-3P => serine (M00020)
  Histidine biosynthesis, PRPP => histidine (M00026)
  Ornithine biosynthesis, glutamate => ornithine (M00028)
  Ectoine biosynthesis, aspartate => ectoine (M00033)
  Cysteine biosynthesis, homocysteine + serine => cysteine (M00338)
  Citrate cycle, first carbon oxidation, oxaloacetate => 2-oxoglutarate (M00010)
  Glycolysis, core module involving three-carbon compounds (M00002)
  PRPP biosynthesis, ribose-5P => PRPP (M00005)
  Pentose phosphate pathway, non-oxidative phase, fructose-6P => ribose-5P (M00007)
  Proline biosynthesis, glutamate => proline (M00015)
  Lysine biosynthesis, succinyl-DAP pathway, aspartate => lysine (M00016)
  Threonine biosynthesis, aspartate => homoserine => threonine (M00018)
  Isoleucine biosynthesis, threonine => 2-oxobutanoate => isoleucine (M00570)
  Leucine biosynthesis, 2-oxoisovalerate => 2-oxoisocaproate (M00432)
  Arginine biosynthesis, ornithine => arginine (M00844)
